ABC transporters - Mycobacterium sp. KMS
KEGG pathway mkm02010
Organism: Mycobacterium sp. KMS (Prokaryotes > Bacteria > Actinomycetota > Mycobacterium)
Genes are placed on KEGG's reference pathway by orthology. The organism may not use every step.
Class: Environmental Information Processing > Membrane transport

Interactions and regulation (reference wiring, genes placed by orthology):
- Sulfate/Thiosulfate is linked to the complex of Mkms_3542 [cysA] + Mkms_3543 [cysW] + Mkms_3544 [cysU] (relation type not given).
- Orthophosphate is linked to the complex of Mkms_4603 [pstB] + Mkms_4604 [pstA] + Mkms_4605 [pstC] + Mkms_4606 [pstS] (relation type not given).
- Lipopolysaccharide is linked to the complex of Mkms_5079 [wzt] + Mkms_5081 [wzm] (relation type not given).
- Taurine is linked to the complex of Mkms_0115 [tauB] + Mkms_0113 [tauC] + Mkms_0114 [tauA] (relation type not given).
- Alkanesulfonate is linked to the complex of Mkms_2571 [ssuB]/Mkms_2627 [ssuB] + Mkms_2569 [ssuC]/Mkms_2628 [ssuC] + Mkms_2570 [ssuA]/Mkms_2629 [ssuA] (relation type not given).
- Spermidine/Putrescine is linked to the complex of Mkms_2612 [potA] + Mkms_2610 [potB] + Mkms_2609 [potC] + Mkms_2611 [potD] (relation type not given).
- Fe3+ is linked to the complex of Mkms_2026 [afuC]/Mkms_5748 [afuC] + Mkms_2027 [afuB]/Mkms_5749 [afuB] + Mkms_2028 [afuA]/Mkms_5750 [afuA] (relation type not given).
- Molybdate is linked to the complex of Mkms_2841 [modC] + Mkms_2842 [modB] + Mkms_0054 [modA] (relation type not given).
- L-Cystine is linked to the complex of Mkms_5031 [tcyC] + Mkms_5030 [tcyA] (relation type not given).
- L-Glutamate is linked to the complex of Mkms_2202 [gluA] + Mkms_2199 [gluD] + Mkms_2200 [gluC] + Mkms_2201 [gluB] (relation type not given).
- Ciprofloxacin/Norfloxacin/Moxifloxacin is linked to the complex of Mkms_2248 [fluoroquinolone transport system ATP-binding protein] + Mkms_2249 [fluoroquinolone transport system permease protein] + Mkms_2250 [fluoroquinolone transport system permease protein] (relation type not given).
- Maltose/Maltodextrin is linked to Mkms_0903 [msmX] group (Mkms_0903 [msmX], Mkms_2462 [msmX], Mkms_2603 [msmX], Mkms_4054 [msmX], Mkms_4440 [msmX]) (relation type not given).
- Betaine/Choline/L-Proline is linked to the complex of Mkms_2538 [opuA]/Mkms_5054 [opuA] + Mkms_2537 [opuBD] group (Mkms_2537 [opuBD], Mkms_2539 [opuBD], Mkms_5052 [opuBD], Mkms_5053 [opuBD]) + Mkms_2540 [opuC]/Mkms_5055 [opuC] (relation type not given).
- Galactose oligosaccharide/Cyclomaltodextrin/Maltodextrin is linked to Mkms_0903 [msmX] group (relation type not given).
- L-Valine/L-Leucine/L-Isoleucine is linked to the complex of Mkms_3062 [livF] + Mkms_3063 [livG] + Mkms_3064 [livM] + Mkms_3065 [livH] + Mkms_2584 [livK]/Mkms_3066 [livK] (relation type not given).
- Melibiose/Raffinose/Isomaltotriose is linked to Mkms_0903 [msmX] group (relation type not given).
- Mannitol/D-Sorbitol is linked to the complex of Mkms_0903 [msmX] group + Mkms_4441 [smoG] + Mkms_4442 [smoF] + Mkms_4443 [smoE] (relation type not given).
- D-Methionine is linked to the complex of Mkms_3573 [metN] + Mkms_3574 [metI] + Mkms_3575 [metQ] (relation type not given).
- Urea is linked to the complex of Mkms_2334 [urtE] + Mkms_2335 [urtD] + Mkms_2336 [urtC] + Mkms_2337 [urtB] + Mkms_2338 [urtA] (relation type not given).
- Sucrose/Maltose/alpha,alpha-Trehalose is linked to Mkms_0903 [msmX] group (relation type not given).
- alpha,alpha-Trehalose/Maltose is linked to the complex of Mkms_4055 [thuG] + Mkms_4056 [thuF] + Mkms_4057 [thuE] (relation type not given).
- Glutathione is linked to the complex of Mkms_4004 [gsiA] + Mkms_4003 [gsiD] + Mkms_4002 [gsiC] + Mkms_4005 [gsiB] (relation type not given).
- Cellobiose is linked to Mkms_0903 [msmX] group (relation type not given).
- alpha-1,5-L-Arabinobiose/alpha-1,5-L-Arabinotriose/alpha-1,5-L-Arabinotetraose is linked to Mkms_0903 [msmX] group (relation type not given).
- Chitobiose is linked to Mkms_0903 [msmX] group (relation type not given).
- Phospholipid is linked to the complex of Mkms_0986 [mlaF] + Mkms_0125 [mlaE] group (Mkms_0125 [mlaE], Mkms_0126 [mlaE], Mkms_0283 [mlaE], Mkms_0284 [mlaE], Mkms_1545 [mlaE], Mkms_1546 [mlaE], Mkms_1676 [mlaE], Mkms_1677 [mlaE], Mkms_3745 [mlaE], Mkms_3746 [mlaE], Mkms_4706 [mlaE], Mkms_4707 [mlaE], Mkms_5634 [mlaE]) + Mkms_0127 [mlaD] group (Mkms_0127 [mlaD], Mkms_0128 [mlaD], Mkms_0129 [mlaD], Mkms_0130 [mlaD], Mkms_0131 [mlaD], Mkms_0132 [mlaD], Mkms_0285 [mlaD], Mkms_0286 [mlaD], Mkms_0287 [mlaD], Mkms_0288 [mlaD], Mkms_0289 [mlaD], Mkms_0290 [mlaD], Mkms_1547 [mlaD], Mkms_1549 [mlaD], Mkms_1550 [mlaD], Mkms_1551 [mlaD], Mkms_1552 [mlaD], Mkms_1678 [mlaD], Mkms_1679 [mlaD], Mkms_1680 [mlaD], Mkms_1681 [mlaD], Mkms_1682 [mlaD], Mkms_1683 [mlaD], Mkms_2578 [mlaD], Mkms_3739 [mlaD], Mkms_3740 [mlaD], Mkms_3741 [mlaD], Mkms_3742 [mlaD], Mkms_3743 [mlaD], Mkms_3744 [mlaD], Mkms_4630 [mlaD], Mkms_4700 [mlaD], Mkms_4701 [mlaD], Mkms_4702 [mlaD], Mkms_4703 [mlaD], Mkms_4704 [mlaD], Mkms_4705 [mlaD], Mkms_5227 [mlaD]) (relation type not given).
- D-Glucose/D-Mannose is linked to Mkms_0903 [msmX] group (relation type not given).
- AI-2/D-Ribose/D-Xylose is linked to the complex of Mkms_2827 [rbsA] + Mkms_2826 [rbsC] + Mkms_2824 [rbsB]/Mkms_2825 [rbsB] (relation type not given).
- Cobalt ion is linked to the complex of Mkms_2111 [cbiQ] + Mkms_2109 [cbiM] + Mkms_2112 [cbiO] + Mkms_2110 [cbiN] (relation type not given).
- Nickel is linked to the complex of Mkms_2111 [cbiQ] + Mkms_2109 [cbiM] + Mkms_2112 [cbiO] (relation type not given).
- Biotin is linked to the complex of Mkms_5368 [bioN] + Mkms_5369 [bioM] + Mkms_5370 [bioY] (relation type not given).
- Biotin is linked to the complex of Mkms_3493 [ecfT]/Mkms_5361 [ecfT] + Mkms_5370 [bioY] (relation type not given).

Genes:
- Mkms_3545: sulfate ABC transporter, periplasmic sulfate-binding protein [K23163]
- Mkms_3544: sulfate ABC transporter, inner membrane subunit CysT [K02046]
- Mkms_3543: sulfate ABC transporter, inner membrane subunit CysW [K02047]
- Mkms_3542: sulfate ABC transporter, ATPase subunit [K02045; EC 7.3.2.3]
- Mkms_0114: Substrate-binding region of ABC-type glycine betaine transport system [K15551]
- Mkms_0113: binding-protein-dependent transport systems inner membrane component [K15552]
- Mkms_0115: ABC transporter related protein [K10831; EC 7.6.2.7]
- Mkms_2570: ABC-type nitrate/sulfonate/bicarbonate transport systems periplasmic components-like protein [K15553]
- Mkms_2629: ABC-type nitrate/sulfonate/bicarbonate transport systems periplasmic components-like protein [K15553]
- Mkms_2569: binding-protein-dependent transport systems inner membrane component [K15554]
- Mkms_2628: binding-protein-dependent transport systems inner membrane component [K15554]
- Mkms_2571: ABC transporter related protein [K15555; EC 7.6.2.14]
- Mkms_2627: ABC transporter related protein [K15555; EC 7.6.2.14]
- Mkms_0054: molybdenum ABC transporter, periplasmic molybdate-binding protein [K02020]
- Mkms_2842: NifC-like ABC-type porter [K02018]
- Mkms_2841: ABC transporter related protein [K02017; EC 7.3.2.5]
- Mkms_2028: extracellular solute-binding protein, family 1 [K02012]
- Mkms_5750: extracellular solute-binding protein, family 1 [K02012]
- Mkms_2027: binding-protein-dependent transport systems inner membrane component [K02011]
- Mkms_5749: binding-protein-dependent transport systems inner membrane component [K02011]
- Mkms_2026: ABC transporter related protein [K02010; EC 7.2.2.7]
- Mkms_5748: ABC transporter related [K02010; EC 7.2.2.7]
- Mkms_2611: extracellular solute-binding protein, family 1 [K11069]
- Mkms_2609: binding-protein-dependent transport systems inner membrane component [K11070]
- Mkms_2610: binding-protein-dependent transport systems inner membrane component [K11071]
- Mkms_2612: spermidine/putrescine ABC transporter ATPase subunit [K11072; EC 7.6.2.11]
- Mkms_2540: Substrate-binding region of ABC-type glycine betaine transport system [K05845]
- Mkms_5055: Substrate-binding region of ABC-type glycine betaine transport system [K05845]
- Mkms_2537: binding-protein-dependent transport systems inner membrane component [K05846]
- Mkms_2539: binding-protein-dependent transport systems inner membrane component [K05846]
- Mkms_5052: binding-protein-dependent transport systems inner membrane component [K05846]
- Mkms_5053: binding-protein-dependent transport systems inner membrane component [K05846]
- Mkms_2538: glycine betaine/L-proline ABC transporter, ATPase subunit [K05847; EC 7.6.2.9]
- Mkms_5054: ABC transporter related protein [K05847; EC 7.6.2.9]
- Mkms_0903: carbohydrate ABC transporter ATP-binding protein, CUT1 family [K10112; EC 7.5.2.-]
- Mkms_2462: carbohydrate ABC transporter ATP-binding protein, CUT1 family [K10112; EC 7.5.2.-]
- Mkms_2603: carbohydrate ABC transporter ATP-binding protein, CUT1 family [K10112; EC 7.5.2.-]
- Mkms_4054: carbohydrate ABC transporter ATP-binding protein, CUT1 family [K10112; EC 7.5.2.-]
- Mkms_4440: carbohydrate ABC transporter ATP-binding protein, CUT1 family [K10112; EC 7.5.2.-]
- Mkms_4443: carbohydrate ABC transporter substrate-binding protein, CUT1 family [K10227]
- Mkms_4442: carbohydrate ABC transporter membrane protein 1, CUT1 family [K10228]
- Mkms_4441: carbohydrate ABC transporter membrane protein 2, CUT1 family [K10229]
- Mkms_4057: carbohydrate ABC transporter substrate-binding protein, CUT1 family [K10236]
- Mkms_4056: carbohydrate ABC transporter membrane protein 1, CUT1 family [K10237]
- Mkms_4055: carbohydrate ABC transporter membrane protein 2, CUT1 family [K10238]
- Mkms_0127: virulence factor Mce family protein [K02067]
- Mkms_0128: virulence factor Mce family protein [K02067]
- Mkms_0129: virulence factor Mce family protein [K02067]
- Mkms_0130: virulence factor Mce family protein [K02067]
- Mkms_0131: virulence factor Mce family protein [K02067]
- Mkms_0132: virulence factor Mce family protein [K02067]
- Mkms_0285: virulence factor Mce family protein [K02067]
- Mkms_0286: virulence factor Mce family protein [K02067]
- Mkms_0287: virulence factor Mce family protein [K02067]
- Mkms_0288: virulence factor Mce family protein [K02067]
- Mkms_0289: virulence factor Mce family protein [K02067]
- Mkms_0290: virulence factor Mce family protein [K02067]
- Mkms_1547: virulence factor Mce family protein [K02067]
- Mkms_1549: virulence factor Mce family protein [K02067]
- Mkms_1550: virulence factor Mce family protein [K02067]
- Mkms_1551: virulence factor Mce family protein [K02067]
- Mkms_1552: virulence factor Mce family protein [K02067]
- Mkms_1678: virulence factor Mce family protein [K02067]
- Mkms_1679: virulence factor Mce family protein [K02067]
- Mkms_1680: virulence factor Mce family protein [K02067]
- Mkms_1681: virulence factor Mce family protein [K02067]
- Mkms_1682: virulence factor Mce family protein [K02067]
- Mkms_1683: virulence factor Mce family protein [K02067]
- Mkms_2578: virulence factor Mce family protein [K02067]
- Mkms_3739: virulence factor Mce family protein [K02067]
- Mkms_3740: virulence factor Mce family protein [K02067]
- Mkms_3741: virulence factor Mce family protein [K02067]
- Mkms_3742: virulence factor Mce family protein [K02067]
- Mkms_3743: virulence factor Mce family protein [K02067]
- Mkms_3744: virulence factor Mce family protein [K02067]
- Mkms_4630: virulence factor Mce family protein [K02067]
- Mkms_4700: virulence factor Mce family protein [K02067]
- Mkms_4701: virulence factor Mce family protein [K02067]
- Mkms_4702: virulence factor Mce family protein [K02067]
- Mkms_4703: virulence factor Mce family protein [K02067]
- Mkms_4704: virulence factor Mce family protein [K02067]
- Mkms_4705: virulence factor Mce family protein [K02067]
- Mkms_5227: virulence factor Mce family protein [K02067]
- Mkms_0125: protein of unknown function DUF140 [K02066]
- Mkms_0126: protein of unknown function DUF140 [K02066]
- Mkms_0283: protein of unknown function DUF140 [K02066]
- Mkms_0284: protein of unknown function DUF140 [K02066]
- Mkms_1545: protein of unknown function DUF140 [K02066]
- Mkms_1546: protein of unknown function DUF140 [K02066]
- Mkms_1676: protein of unknown function DUF140 [K02066]
- Mkms_1677: protein of unknown function DUF140 [K02066]
- Mkms_3745: protein of unknown function DUF140 [K02066]
- Mkms_3746: protein of unknown function DUF140 [K02066]
- Mkms_4706: protein of unknown function DUF140 [K02066]
- Mkms_4707: protein of unknown function DUF140 [K02066]
- Mkms_5634: ABC-type transport system involved in resistance to organic solvents permease component-like protein [K02066]
- Mkms_0986: ABC transporter related protein [K02065]
- Mkms_2824: monosaccharide ABC transporter substrate-binding protein, CUT2 family [K10439]
- Mkms_2825: monosaccharide ABC transporter substrate-binding protein, CUT2 family [K10439]
- Mkms_2826: monosaccharide ABC transporter membrane protein, CUT2 family [K10440]
- Mkms_2827: monosaccharide ABC transporter ATP-binding protein, CUT2 family [K10441; EC 7.5.2.7]
- Mkms_4606: phosphate ABC transporter substrate-binding protein, PhoT family [K02040]
- Mkms_4605: phosphate ABC transporter membrane protein 1, PhoT family [K02037]
- Mkms_4604: phosphate ABC transporter membrane protein 2, PhoT family [K02038]
- Mkms_4603: phosphate ABC transporter ATP-binding protein, PhoT family [K02036; EC 7.3.2.1]
- Mkms_2201: amino acid ABC transporter substrate-binding protein, PAAT family [K10005]
- Mkms_2200: amino acid ABC transporter membrane protein 1, PAAT family [K10006]
- Mkms_2199: amino acid ABC transporter membrane protein 2, PAAT family [K10007]
- Mkms_2202: amino acid ABC transporter ATP-binding protein, PAAT family [K10008; EC 7.4.2.1]
- Mkms_5030: amino acid ABC transporter substrate-binding protein, PAAT family / amino acid ABC transporter membrane protein, PAAT family [K02424, K10009]
- Mkms_5031: amino acid ABC transporter ATP-binding protein, PAAT family [K10010; EC 7.4.2.1]
- Mkms_2584: amino acid/amide ABC transporter substrate-binding protein, HAAT family [K01999]
- Mkms_3066: amino acid/amide ABC transporter substrate-binding protein, HAAT family [K01999]
- Mkms_3065: amino acid/amide ABC transporter membrane protein 1, HAAT family [K01997]
- Mkms_3064: amino acid/amide ABC transporter membrane protein 2, HAAT family [K01998]
- Mkms_3063: amino acid/amide ABC transporter ATP-binding protein 1, HAAT family [K01995]
- Mkms_3062: amino acid/amide ABC transporter ATP-binding protein 2, HAAT family [K01996]
- Mkms_3575: NLPA lipoprotein [K02073]
- Mkms_3574: binding-protein-dependent transport systems inner membrane component [K02072]
- Mkms_3573: ABC transporter related protein [K02071]
- Mkms_2338: urea-binding protein [K11959]
- Mkms_2337: urea ABC transporter membrane protein [K11960]
- Mkms_2336: urea ABC transporter membrane protein [K11961]
- Mkms_2335: urea ABC transporter ATP-binding protein [K11962]
- Mkms_2334: urea ABC transporter ATP-binding protein [K11963]
- Mkms_4005: extracellular solute-binding protein, family 5 [K13889]
- Mkms_4002: binding-protein-dependent transport systems inner membrane component [K13890]
- Mkms_4003: binding-protein-dependent transport systems inner membrane component [K13891]
- Mkms_4004: oligopeptide/dipeptide ABC transporter, ATPase subunit [K13892]
- Mkms_2110: conserved hypothetical protein [K02009]
- Mkms_2109: cobalamin (vitamin B12) biosynthesis CbiM protein [K02007]
- Mkms_2111: cobalt ABC transporter, inner membrane subunit CbiQ [K02008]
- Mkms_2112: ABC transporter related protein [K02006]
- Mkms_5370: BioY protein [K03523]
- Mkms_5368: cobalt transport protein [K16783]
- Mkms_5369: ABC transporter related protein [K16784; EC 7.6.2.-]
- Mkms_3493: cobalt transport protein [K16785]
- Mkms_5361: cobalt transport protein [K16785]
- Mkms_5081: ABC-2 type transporter [K09690]
- Mkms_5079: ABC transporter related protein [K09691; EC 7.5.2.14]
- Mkms_2250: putative antibiotic-transport integral membrane leucine [K16905]
- Mkms_2249: putative antibiotic-transport integral membrane leucine and valine rich protein ABC transporter [K16906]
- Mkms_2248: ABC transporter related protein [K16907; EC 7.6.2.-]
- Mkms_1637: cell division protein FtsX [K09811]
- Mkms_1636: cell division ATP-binding protein FtsE [K09812]
- Mkms_4014: ABC transporter related protein [K18887]
- Mkms_3098: ABC transporter, transmembrane region, type 1 [K16012]
- Mkms_3097: ABC transporter, transmembrane region, type 1 [K16013]
- Mkms_2897: ABC transporter domain protein [K02471]
- Mkms_2898: ABC transporter domain protein [K02471]
